SRR9205642.asm1 (Gibbons-Lab/2021_microbiome_course_data): Nucleotide Salvage Pathway
Organism: an organism or community that the file does not name
128 reactions and 65 genes.
The model file names no subsystems; reactions are grouped by the subsystem or pathway that their identifiers have in BiGG, VMH, KEGG or MetaCyc, so a group may be only a fragment of its pathway.

1. 2',3'-cyclic-nucleotide phosphodiesterase (UMP) (periplasm), EC 3.1.4.16
   2',3'-Cyclic UMP + H2O => 3 UMP + H+  (periplasm)
   Genes: k141_37_3

2. 3'-nucleotidase (UMP) (periplasm), EC 3.1.3.6
   3 UMP + H2O => Phosphate + Uridine  (periplasm)
   Genes: k141_25_8 or k141_37_3

3. 2',3'-cyclic-nucleotide phosphodiesterase (CMP) (periplasm), EC 3.1.4.16
   2',3'-Cyclic CMP + H2O => 3 CMP + H+  (periplasm)
   Genes: k141_37_3

4. 3'-nucleotidase (CMP) (periplasm), EC 3.1.3.6
   3 CMP + H2O => Cytidine + Phosphate  (periplasm)
   Genes: k141_25_8 or k141_37_3

5. 2',3'-cyclic-nucleotide phosphodiesterase (AMP) (periplasm), EC 3.1.4.16
   2',3'-Cyclic AMP + H2O => 3 AMP + H+  (periplasm)
   Genes: k141_37_3

6. 3'-nucleotidase (AMP) (periplasm), EC 3.1.3.6
   3 AMP + H2O => Adenosine + Phosphate  (periplasm)
   Genes: k141_25_8 or k141_37_3

7. 2',3'-cyclic-nucleotide phosphodiesterase (GMP) (periplasm), EC 3.1.4.16
   2',3'-Cyclic GMP + H2O => Guanosine 3 phosphate + H+  (periplasm)
   Genes: k141_37_3

8. 3'-nucleotidase (GMP) (periplasm), EC 3.1.3.6
   Guanosine 3 phosphate + H2O => Guanosine + Phosphate  (periplasm)
   Genes: k141_25_8 or k141_37_3

9. Adenylate kinase, EC 2.7.4.3
   AMP + ATP <=> 2 ADP  (cytosol)
   Genes: k141_21_103

10. Adentylate kinase (GTP), EC 2.7.4.10, 2.7.4.4
   AMP + GTP <=> ADP + GDP  (cytosol)
   Genes: k141_21_103

11. Adenylate cyclase, EC 4.6.1.1
   ATP => CAMP + Diphosphate  (cytosol)

12. 3',5'-cyclic-nucleotide phosphodiesterase, EC 3.1.4.17, 3.1.4.53
   CAMP + H2O => AMP + H+  (cytosol)
   Genes: k141_17_607

13. ADPribose diphosphatase, EC 3.6.1.13
   ADPribose + H2O => AMP + 2 H+ + Alpha-D-Ribose 5-phosphate  (cytosol)
   Genes: k141_44_248

14. AMP nucleosidase, EC 3.2.2.4
   AMP + H2O => Adenine + Alpha-D-Ribose 5-phosphate  (cytosol)
   Genes: k141_14_298

15. Adenine phosphoribosyltransferase, EC 2.4.2.7, 2.4.2.8
   Adenine + 5-Phospho-alpha-D-ribose 1-diphosphate => AMP + Diphosphate  (cytosol)
   Genes: k141_17_252 or k141_21_104 or k141_49_113 or k141_7_11

16. Purine-nucleoside phosphorylase (Adenosine), EC 2.4.2.1
   Adenosine + Phosphate <=> Adenine + Alpha-D-Ribose 1-phosphate  (cytosol)
   Genes: k141_21_21 or k141_51_4

17. Purine-nucleoside phosphorylase (Deoxyadenosine), EC 2.4.2.1
   Deoxyadenosine + Phosphate <=> 2-Deoxy-D-ribose 1-phosphate + Adenine  (cytosol)
   Genes: k141_21_21 or k141_51_4

18. Deoxyuridine phosphorylase, EC 2.4.2.1, 2.4.2.2, 2.4.2.3, 2.4.2.4
   Deoxyuridine + Phosphate <=> 2-Deoxy-D-ribose 1-phosphate + Uracil  (cytosol)
   Genes: k141_21_21 or k141_51_4

19. Purine-nucleoside phosphorylase (Deoxyguanosine), EC 2.4.2.1, 2.4.2.4
   Deoxyguanosine + Phosphate <=> 2-Deoxy-D-ribose 1-phosphate + Guanine  (cytosol)
   Genes: k141_21_21 or k141_51_4

20. Purine-nucleoside phosphorylase (Deoxyinosine), EC 2.4.2.1, 2.4.2.4
   Deoxyinosine + Phosphate <=> 2-Deoxy-D-ribose 1-phosphate + Hypoxanthine  (cytosol)
   Genes: k141_21_21 or k141_51_4

21. Thymidine phosphorylase, EC 2.4.2.2, 2.4.2.4
   Phosphate + Thymidine <=> 2-Deoxy-D-ribose 1-phosphate + Thymine  (cytosol)
   Genes: k141_51_4

22. Hypoxanthine phosphoribosyltransferase (Hypoxanthine), EC 2.4.2.8
   Hypoxanthine + 5-Phospho-alpha-D-ribose 1-diphosphate => IMP + Diphosphate  (cytosol)
   Genes: k141_21_104

23. 5'-nucleotidase (IMP), EC 3.1.3.5, 3.1.3.99
   H2O + IMP => Inosine + Phosphate  (cytosol)
   Genes: k141_17_289 or k141_17_482 or k141_37_3

24. Purine-nucleoside phosphorylase (Inosine), EC 2.4.2.1, 2.4.2.15
   Inosine + Phosphate <=> Hypoxanthine + Alpha-D-Ribose 1-phosphate  (cytosol)
   Genes: k141_21_21 or k141_51_4

25. Purine-nucleoside phosphorylase (Guanosine), EC 2.4.2.1, 2.4.2.15
   Guanosine + Phosphate <=> Guanine + Alpha-D-Ribose 1-phosphate  (cytosol)
   Genes: k141_21_21 or k141_51_4

26. Guanine deaminase, EC 3.5.4.3
   Guanine + H2O + H+ => Ammonium + Xanthine  (cytosol)
   Genes: k141_20_123 or k141_49_168

27. Purine-nucleoside phosphorylase (Xanthosine), EC 2.4.2.-, 2.4.2.1
   Phosphate + Xanthosine <=> Alpha-D-Ribose 1-phosphate + Xanthine  (cytosol)
   Genes: k141_51_4

28. Xanthine phosphoribosyltransferase, EC 2.4.2.22, 2.4.2.8
   5-Phospho-alpha-D-ribose 1-diphosphate + Xanthine => Diphosphate + Xanthosine 5'-phosphate  (cytosol)
   Genes: k141_21_104 or k141_49_113

29. 5'-nucleotidase (XMP), EC 3.1.3.5
   H2O + Xanthosine 5'-phosphate => Phosphate + Xanthosine  (cytosol)
   Genes: k141_17_289 or k141_17_482 or k141_37_3 or k141_44_162

30. Guanine phosphoribosyltransferase, EC 2.4.2.22, 2.4.2.7, 2.4.2.8
   Guanine + 5-Phospho-alpha-D-ribose 1-diphosphate => GMP + Diphosphate  (cytosol)
   Genes: k141_17_252 or k141_21_104 or k141_7_11

31. Guanylate kinase (GMP:ATP), EC 2.7.4.8
   ATP + GMP <=> ADP + GDP  (cytosol)
   Genes: k141_40_202

32. 5'-nucleotidase (GMP), EC 3.1.3.5
   GMP + H2O => Guanosine + Phosphate  (cytosol)
   Genes: k141_17_289 or k141_17_482 or k141_37_3 or k141_44_162

33. Dihydrouracil dehydrogenase (NAD), EC 1.3.1.1
   5,6-dihydrouracil + NAD+ <=> H+ + NADH + Uracil  (cytosol)
   Genes: k141_16_98

34. Uracil phosphoribosyltransferase, EC 2.4.2.9
   5-Phospho-alpha-D-ribose 1-diphosphate + Uracil => Diphosphate + UMP  (cytosol)
   Genes: k141_54_32

35. 5'-nucleotidase (UMP), EC 3.1.3.5
   H2O + UMP => Phosphate + Uridine  (cytosol)
   Genes: k141_17_289 or k141_17_482 or k141_37_3 or k141_44_162

36. Uridine kinase  ATPUridine, EC 2.7.1.213, 2.7.1.48
   ATP + Uridine => ADP + H+ + UMP  (cytosol)
   Genes: k141_2_19 or k141_44_366

37. UMP kinase, EC 2.7.4.14, 2.7.4.22, 2.7.4.4
   ATP + UMP <=> ADP + UDP  (cytosol)
   Genes: k141_16_100 or k141_17_413 or k141_40_165 or (k141_17_413 and k141_40_165)

38. Uridine kinase (GTP:Uridine), EC 2.7.1.48
   GTP + Uridine => GDP + H+ + UMP  (cytosol)
   Genes: k141_2_19 or k141_44_366

39. Ap4A synthetase, EC 2.7.7
   2 ATP + H+ => P1,P4-Bis(5'-adenosyl) tetraphosphate + Diphosphate  (cytosol)
   Genes: k141_14_114 or k141_40_104

40. Ap4A hydrolase, EC 3.6.1.41
   P1,P4-Bis(5'-adenosyl) tetraphosphate + H2O => 2 ADP + 2 H+  (cytosol)

41. ATP amine hydrolysis (spontaneous), EC 3.5.4.17, 3.5.4.18
   ATP + H2O + H+ => ITP + Ammonium  (cytosol)
   Genes: none (spontaneous)

42. Adentylate kinase (ITP)
   AMP + ITP <=> ADP + IDP  (cytosol)
   Genes: k141_21_103

43. Nucleoside-triphosphatase (ITP), EC 3.6.1.5
   H2O + ITP => H+ + IDP + Phosphate  (cytosol)
   Genes: k141_17_405

44. Nucleoside triphosphate pyrophosphorylase (itp), EC 3.6.1.-, 3.6.1.8, 3.6.1.9
   H2O + ITP => H+ + IMP + Diphosphate  (cytosol)
   Genes: k141_11_49 or k141_16_62

45. Cytosine deaminase, EC 3.5.4.1
   Cytosine + H2O + H+ => Ammonium + Uracil  (cytosol)
   Genes: k141_17_422

46. Cytidylate kinase (CMP), EC 2.7.4.14, 2.7.4.25
   ATP + CMP <=> ADP + CDP  (cytosol)
   Genes: k141_16_100 or k141_40_165

47. Nucleoside-diphosphate kinase (ATP:CDP), EC 2.7.4.6
   ATP + CDP <=> ADP + CTP  (cytosol)
   Genes: k141_21_103 or k141_47_32

48. Nucleoside-triphosphatase (CTP), EC 3.6.1.15, 3.6.1.5
   CTP + H2O => CDP + H+ + Phosphate  (cytosol)
   Genes: k141_17_405

49. Pyruvate kinase(4), EC 2.7.1.40
   CDP + H+ + Phosphoenolpyruvate => CTP + Pyruvate  (cytosol)
   Genes: k141_54_62

50. Nucleoside triphosphate pyrophosphorylase (ctp), EC 3.6.1.65, 3.6.1.8, 3.6.1.9
   CTP + H2O => CMP + H+ + Diphosphate  (cytosol)
   Genes: k141_16_62 or k141_44_248

51. Ribonucleoside triphosphate reductase  CTP, EC 1.17.4.2
   CTP + Reduced thioredoxin => DCTP + H2O + Oxidized thioredoxin  (cytosol)
   Genes: k141_17_427 or k141_40_217

52. DCTP deaminase, EC 3.5.4.13
   DCTP + H2O + H+ => DUTP + Ammonium  (cytosol)
   Genes: k141_16_140

53. DUTP diphosphatase, EC 3.6.1.-, 3.6.1.23, 3.6.1.9
   DUTP + H2O => DUMP + H+ + Diphosphate  (cytosol)
   Genes: k141_16_62 or k141_17_85

54. 5'-nucleotidase (dUMP), EC 3.1.3.5, 3.1.3.89
   DUMP + H2O => Deoxyuridine + Phosphate  (cytosol)
   Genes: k141_37_3

55. Deoxyuridine kinase (ATP:Deoxyuridine), EC 2.7.1.145, 2.7.1.21
   ATP + Deoxyuridine => ADP + DUMP + H+  (cytosol)
   Genes: k141_17_371

56. Thymidylate synthase, EC 2.1.1.45
   DUMP + 5,10-Methylenetetrahydrofolate => 7,8-Dihydrofolate + DTMP  (cytosol)
   Genes: k141_40_177

57. DTMP kinase, EC 2.7.4.12, 2.7.4.13, 2.7.4.9
   ATP + DTMP <=> ADP + DTDP  (cytosol)

58. Nucleoside-diphosphate kinase (ATP:dTDP), EC 2.7.4.6
   ATP + DTDP <=> ADP + DTTP  (cytosol)
   Genes: k141_21_103 or k141_47_32

59. Nucleoside triphosphate pyrophosphorylase (dttp), EC 3.6.1.19, 3.6.1.9
   DTTP + H2O => DTMP + H+ + Diphosphate  (cytosol)
   Genes: k141_16_62 or k141_44_454

60. 5'-nucleotidase (dTMP), EC 3.1.3.35, 3.1.3.5, 3.1.3.89
   DTMP + H2O => Phosphate + Thymidine  (cytosol)
   Genes: k141_17_482 or k141_37_3 or k141_44_162

61. Thymidine kinase (ATP:thymidine), EC 2.7.1.145, 2.7.1.21
   ATP + Thymidine => ADP + DTMP + H+  (cytosol)
   Genes: k141_17_371

62. Uridylate kinase (dUMP), EC 2.7.4.13, 2.7.4.4, 2.7.4.9
   ATP + DUMP <=> ADP + DUDP  (cytosol)
   Genes: k141_17_413 or k141_40_165

63. Nucleoside-diphosphate kinase (ATP:dUDP), EC 2.7.4.6
   ATP + DUDP <=> ADP + DUTP  (cytosol)
   Genes: k141_21_103 or k141_47_32

64. Nucleoside-diphosphate kinase (ATP:dCDP), EC 2.7.4.6
   ATP + DCDP <=> ADP + DCTP  (cytosol)
   Genes: k141_21_103 or k141_47_32

65. Nucleoside triphosphate pyrophosphorylase (dctp), EC 3.6.1.12, 3.6.1.65, 3.6.1.9
   DCTP + H2O => DCMP + H+ + Diphosphate  (cytosol)
   Genes: k141_16_62 or k141_44_248

66. Cytidylate kinase (dCMP), EC 2.7.4.13, 2.7.4.14, 2.7.4.25
   ATP + DCMP <=> ADP + DCDP  (cytosol)
   Genes: k141_40_165

67. 5'-nucleotidase (dCMP), EC 3.1.3.5, 3.1.3.89
   DCMP + H2O => Deoxycytidine + Phosphate  (cytosol)
   Genes: k141_17_482 or k141_37_3 or k141_44_162

68. Deoxycytidine deaminase, EC 3.5.4.5
   Deoxycytidine + H2O + H+ => Deoxyuridine + Ammonium  (cytosol)
   Genes: k141_16_140

69. Ribonucleoside-triphosphate reductase (CTP) (flavodoxin)
   CTP + Flavodoxin (reduced) - obsolete => DCTP + Flavodoxin (oxidized) - obsolete + H2O  (cytosol)
   Genes: (k141_14_62 and k141_40_217) or (k141_40_217 and k141_49_172) or (k141_14_62 and k141_40_216 and k141_40_217) or (k141_40_216 and k141_40_217 and k141_49_172)

70. Ribonucleoside-diphosphate reductase (CDP), EC 1.17.4.1
   CDP + Reduced thioredoxin => DCDP + H2O + Oxidized thioredoxin  (cytosol)
   Genes: k141_14_37 or k141_17_427 or k141_40_86 or (k141_14_36 and k141_14_37) or (k141_14_37 and k141_14_58) or (k141_14_37 and k141_17_427) or (k141_14_37 and k141_44_346)

71. Ribonucleoside-diphosphate reductase (CDP) (glutaredoxin)
   CDP + Glutaredoxin (reduced) => DCDP + Glutaredoxin (oxidized) + H2O  (cytosol)
   Genes: k141_14_37

72. Diguanylate cyclase
   2 GTP => Cyclic diguanosine monophosphate + 2 Diphosphate  (cytosol)
   Genes: k141_14_69 or k141_17_310 or k141_21_24 or k141_37_482 or k141_45_23

73. GTP diphosphohydrolase, EC 3.6.1.5
   GTP + 2 H2O => GMP + 2 H+ + 2 Phosphate  (cytosol)
   Genes: k141_17_477

74. GTP amine hydrolysis (spontaneous)
   GTP + H2O + H+ => Ammonium + XTP  (cytosol)
   Genes: none (spontaneous)

75. Nucleoside triphosphate pyrophosphorylase (xtp), EC 3.6.1.-, 3.6.1.66
   H2O + XTP => H+ + Diphosphate + Xanthosine 5'-phosphate  (cytosol)
   Genes: k141_11_49 or k141_16_62

76. Guanylate cyclase, EC 4.6.1.1, 4.6.1.2
   GTP => 3',5'-Cyclic GMP + Diphosphate  (cytosol)
   Genes: k141_14_107

77. 3',5'-cyclic-nucleotide phosphodiesterase, EC 3.1.4.17, 3.1.4.35
   3',5'-Cyclic GMP + H2O => GMP + H+  (cytosol)
   Genes: k141_17_607

78. Linear diguanylate phosphodiesterase
   5-Phosphoguanylyl(3->5)guanosine + H2O => 2 GMP + H+  (cytosol)

79. Nucleoside-diphosphate kinase (ATP:GDP), EC 2.7.4.6
   ATP + GDP <=> ADP + GTP  (cytosol)
   Genes: k141_21_103 or k141_47_32

80. Nucleoside-diphosphate kinase (ATP:UDP), EC 2.7.4.6
   ATP + UDP <=> ADP + UTP  (cytosol)
   Genes: k141_21_103 or k141_47_32

81. Nucleoside triphosphate pyrophosphorylase (utp), EC 3.6.1.8, 3.6.1.9
   H2O + UTP => H+ + Diphosphate + UMP  (cytosol)
   Genes: k141_16_62 or k141_44_454

82. Ribonucleoside triphosphate reductase  UTP, EC 1.17.4.2
   Reduced thioredoxin + UTP => DUTP + H2O + Oxidized thioredoxin  (cytosol)
   Genes: k141_17_427 or k141_40_217

83. Ribonucleoside-triphosphate reductase (UTP) (flavodoxin)
   Flavodoxin (reduced) - obsolete + UTP => DUTP + Flavodoxin (oxidized) - obsolete + H2O  (cytosol)
   Genes: (k141_14_62 and k141_40_217) or (k141_40_217 and k141_49_172) or (k141_14_62 and k141_40_216 and k141_40_217) or (k141_40_216 and k141_40_217 and k141_49_172)

84. Nicotinate-nucleotide adenylyltransferase, EC 2.7.7.1, 2.7.7.18
   ATP + H+ + Nicotinate D-ribonucleotide <=> Deamino-NAD+ + Diphosphate  (cytosol)
   Genes: k141_40_201

85. 5'-nucleotidase (XMP), EC 3.1.3.5
   H2O + Xanthosine 5'-phosphate => Phosphate + Xanthosine  (periplasm)
   Genes: k141_17_290

86. 5'-nucleotidase (IMP), EC 3.1.3.5, 3.1.3.99
   H2O + IMP => Inosine + Phosphate  (periplasm)
   Genes: k141_17_290

87. 5'-nucleotidase (dIMP) (periplasm)
   DIMP C10H12N4O7P + H2O => Deoxyinosine + Phosphate  (periplasm)
   Genes: k141_17_290

88. 5'-nucleotidase (dUMP), EC 3.1.3.5, 3.1.3.89
   DUMP + H2O => Deoxyuridine + Phosphate  (periplasm)
   Genes: k141_17_290

89. 5'-nucleotidase (UMP), EC 3.1.3.5
   H2O + UMP => Phosphate + Uridine  (periplasm)
   Genes: k141_17_290 or k141_25_8

90. 5'-nucleotidase (dCMP), EC 3.1.3.5, 3.1.3.89
   DCMP + H2O => Deoxycytidine + Phosphate  (periplasm)
   Genes: k141_17_290

91. 5'-nucleotidase (CMP), EC 3.1.3.5, 3.1.3.91
   CMP + H2O => Cytidine + Phosphate  (cytosol)
   Genes: k141_17_289 or k141_17_482 or k141_37_3 or k141_44_162

92. ATP:cytidine 5'-phosphotransferase, EC 2.7.1.213, 2.7.1.48
   ATP + Cytidine => ADP + CMP + H+  (cytosol)
   Genes: k141_2_19 or k141_44_366

93. Cytidine kinase (GTP), EC 2.7.1.213, 2.7.1.48
   Cytidine + GTP => CMP + GDP + H+  (cytosol)
   Genes: k141_2_19 or k141_44_366

94. 5'-nucleotidase (dTMP), EC 3.1.3.35, 3.1.3.5, 3.1.3.89
   DTMP + H2O => Phosphate + Thymidine  (periplasm)
   Genes: k141_17_290

95. 5'-nucleotidase (dAMP), EC 3.1.3.5, 3.1.3.89
   DAMP + H2O => Deoxyadenosine + Phosphate  (periplasm)
   Genes: k141_17_290

96. 5'-nucleotidase (AMP), EC 3.1.3.5
   AMP + H2O => Adenosine + Phosphate  (cytosol)
   Genes: k141_17_289 or k141_17_482 or k141_37_3 or k141_44_162

97. Adenosine deaminase, EC 3.5.4.4
   Adenosine + H2O + H+ => Inosine + Ammonium  (cytosol)
   Genes: k141_17_422

98. Adenosine kinase, EC 2.7.1.20, 2.7.1.74
   Adenosine + ATP => ADP + AMP + H+  (cytosol)
   Genes: k141_21_103 or k141_2_42

99. 5'-nucleotidase (dGMP), EC 3.1.3.5, 3.1.3.89
   DGMP + H2O => Deoxyguanosine + Phosphate  (periplasm)
   Genes: k141_17_290

100. Nucleoside-triphosphatase (GTP), EC 3.6.1.15, 3.6.1.5, 3.6.5.1, 3.6.5.2, 3.6.5.3, 3.6.5.4, 3.6.5.5, 3.6.5.6
   GTP + H2O => GDP + H+ + Phosphate  (cytosol)
   Genes: k141_17_27 or k141_17_387 or k141_17_405 or k141_17_503 or k141_20_84 or (k141_11_49 and k141_20_69 and k141_20_84 and k141_40_67)

101. Nucleoside triphosphate pyrophosphorylase (gtp), EC 3.6.1.-, 3.6.1.8, 3.6.1.9
   GTP + H2O => GMP + H+ + Diphosphate  (cytosol)
   Genes: k141_16_62 or k141_44_248 or (k141_14_36 and k141_14_37)

102. Nucleoside triphosphate pyrophosphorylase (atp), EC 3.6.1.8, 3.6.1.9
   ATP + H2O => AMP + H+ + Diphosphate  (cytosol)
   Genes: k141_16_62

103. Nucleoside triphosphate tripolyhydrolase
   GTP + H2O => Guanosine + Inorganic triphosphate  (cytosol)
   Genes: k141_17_84

104. Pyruvate kinase(2), EC 2.7.1.40
   H+ + Phosphoenolpyruvate + UDP => Pyruvate + UTP  (cytosol)
   Genes: k141_54_62

105. Pyruvate kinase(3), EC 2.7.1.40
   GDP + H+ + Phosphoenolpyruvate => GTP + Pyruvate  (cytosol)
   Genes: k141_54_62

106. Ribonucleoside-diphosphate reductase (ADP), EC 1.17.4.1
   ADP + Reduced thioredoxin => DADP + H2O + Oxidized thioredoxin  (cytosol)
   Genes: k141_14_37 or k141_17_427 or k141_40_86 or (k141_14_36 and k141_14_37) or (k141_14_37 and k141_14_58) or (k141_14_37 and k141_17_427) or (k141_14_37 and k141_44_346)

107. Deoxyadenylate kinase, EC 2.7.4.11, 2.7.4.13, 2.7.4.3
   ATP + DAMP <=> ADP + DADP  (cytosol)
   Genes: k141_21_103

108. Nucleoside-diphosphate kinase (ATP:dADP), EC 2.7.4.6
   ATP + DADP <=> ADP + DATP  (cytosol)
   Genes: k141_21_103 or k141_47_32

109. DATP amine hydrolysis (spontaneous)
   DATP + H2O + H+ => DITP(4-) + Ammonium  (cytosol)
   Genes: none (spontaneous)

110. Nucleoside triphosphate pyrophosphorylase (ditp), EC 3.6.1.-, 3.6.1.66
   DITP(4-) + H2O => DIMP C10H12N4O7P + H+ + Diphosphate  (cytosol)
   Genes: k141_11_49 or k141_16_62

111. 5'-nucleotidase (dIMP)
   DIMP C10H12N4O7P + H2O => Deoxyinosine + Phosphate  (cytosol)

112. Nucleoside triphosphate pyrophosphorylase (datp), EC 3.6.1.19, 3.6.1.9
   DATP + H2O => DAMP + H+ + Diphosphate  (cytosol)
   Genes: k141_16_62

113. 5'-nucleotidase (dAMP), EC 3.1.3.5, 3.1.3.89
   DAMP + H2O => Deoxyadenosine + Phosphate  (cytosol)
   Genes: k141_17_290 or k141_17_482 or k141_37_3

114. Deoxyadenosine deaminase, EC 3.5.4.4
   Deoxyadenosine + H2O + H+ => Deoxyinosine + Ammonium  (cytosol)
   Genes: k141_17_422

115. Ribonucleoside-diphosphate reductase (ADP) (glutaredoxin)
   ADP + Glutaredoxin (reduced) => DADP + Glutaredoxin (oxidized) + H2O  (cytosol)
   Genes: k141_14_37

116. Ribonucleoside-diphosphate reductase (GDP), EC 1.17.4.1
   GDP + Reduced thioredoxin => DGDP + H2O + Oxidized thioredoxin  (cytosol)
   Genes: k141_14_37 or k141_17_427 or k141_40_86 or (k141_14_36 and k141_14_37) or (k141_14_37 and k141_14_58) or (k141_14_37 and k141_17_427) or (k141_14_37 and k141_44_346)

117. Deoxyguanylate kinase (dGMP:ATP), EC 2.7.4.12, 2.7.4.13, 2.7.4.8
   ATP + DGMP <=> ADP + DGDP  (cytosol)
   Genes: k141_40_202

118. Nucleoside-diphosphate kinase (ATP:dGDP), EC 2.7.4.6
   ATP + DGDP <=> ADP + DGTP  (cytosol)
   Genes: k141_21_103 or k141_47_32

119. Nucleoside triphosphate pyrophosphorylase (dgtp), EC 3.6.1.-, 3.6.1.19, 3.6.1.9
   DGTP + H2O => DGMP + H+ + Diphosphate  (cytosol)
   Genes: k141_16_62 or k141_44_248

120. 5'-nucleotidase (dGMP), EC 3.1.3.5, 3.1.3.89
   DGMP + H2O => Deoxyguanosine + Phosphate  (cytosol)
   Genes: k141_17_482 or k141_37_3 or k141_44_162

121. Nucleoside triphosphate tripolyhydrolase, EC 3.1.5.1
   DGTP + H2O => Deoxyguanosine + Inorganic triphosphate  (cytosol)
   Genes: k141_17_84

122. Ribonucleoside-diphosphate reductase (GDP) (glutaredoxin)
   GDP + Glutaredoxin (reduced) => DGDP + Glutaredoxin (oxidized) + H2O  (cytosol)
   Genes: k141_14_37

123. Ribonucleoside-diphosphate reductase (UDP), EC 1.17.4.1
   Reduced thioredoxin + UDP => DUDP + H2O + Oxidized thioredoxin  (cytosol)
   Genes: k141_14_37 or k141_17_427 or k141_40_86 or (k141_14_36 and k141_14_37) or (k141_14_37 and k141_14_58) or (k141_14_37 and k141_17_427) or (k141_14_37 and k141_44_346)

124. Ribonucleoside-diphosphate reductase (UDP) (glutaredoxin)
   Glutaredoxin (reduced) + UDP => DUDP + Glutaredoxin (oxidized) + H2O  (cytosol)
   Genes: k141_14_37

125. Ribonucleoside triphosphate reductase  ATP, EC 1.17.4.2
   ATP + Reduced thioredoxin => DATP + H2O + Oxidized thioredoxin  (cytosol)
   Genes: k141_17_427 or k141_40_217

126. Ribonucleoside-triphosphate reductase (ATP) (flavodoxin)
   ATP + Flavodoxin (reduced) - obsolete => DATP + Flavodoxin (oxidized) - obsolete + H2O  (cytosol)
   Genes: (k141_14_62 and k141_40_217) or (k141_40_217 and k141_49_172) or (k141_14_62 and k141_40_216 and k141_40_217) or (k141_40_216 and k141_40_217 and k141_49_172)

127. Ribonucleoside triphosphate reductase  GTP, EC 1.17.4.2
   GTP + Reduced thioredoxin => DGTP + H2O + Oxidized thioredoxin  (cytosol)
   Genes: k141_17_427 or k141_40_217

128. Ribonucleoside-triphosphate reductase (GTP) (flavodoxin)
   Flavodoxin (reduced) - obsolete + GTP => DGTP + Flavodoxin (oxidized) - obsolete + H2O  (cytosol)
   Genes: (k141_14_62 and k141_40_217) or (k141_40_217 and k141_49_172) or (k141_14_62 and k141_40_216 and k141_40_217) or (k141_40_216 and k141_40_217 and k141_49_172)